One subsystem of AGORA2 Streptococcus equi subsp equi 4047, a genome-scale metabolic model of Streptococcus equi subsp equi 4047, version 2.01: 7 reactions and 5 genes.

1. Isoleucine Transaminase, EC 2.6.1.42
   2-Oxoglutarate + L-isoleucine ⇌ 3-methyl-2-oxopentanoate + L-glutamate  (cytosol)
   Genes: 553482.3.1354_18.peg
   Rhea 24804; KEGG R02199; MetaNetX MNXR96228

2. 2-oxoisovalerate dehydrogenase (acylating; 3-methyl-2-oxopentanoate), EC 1.2.1.25
   3-methyl-2-oxopentanoate + CoA + NAD+ → 2-methylbutanoyl-CoA(4-) + CO2 + NADH  (cytosol)
   MetaNetX MNXR79602

3. Leucine Transaminase, EC 2.6.1.42, 2.6.1.6, 2.6.1.67
   2-Oxoglutarate + L-leucine ⇌ 4-methyl-2-oxopentanoate + L-glutamate  (cytosol)
   Genes: 553482.3.1354_18.peg
   Rhea 18324; KEGG R01090; MetaNetX MNXR96229

4. 2-oxoisovalerate dehydrogenase (acylating; 4-methyl-2-oxopentaoate), EC 1.2.1.25
   4-methyl-2-oxopentanoate + CoA + NAD+ ⇌ CO2 + Isovaleryl-CoA + NADH  (cytosol)
   MetaNetX MNXR3955

5. Valine Transaminase, EC 2.6.1.42, 2.6.1.6
   2-Oxoglutarate + L-valine ⇌ 3-methyl-2-oxobutanoate + L-glutamate  (cytosol)
   Genes: 553482.3.1354_18.peg
   KEGG R01214; MetaNetX MNXR96230

6. 2-Methylacetyl-CoA thiolase, EC 2.3.1.16
   2-methylacetoacetyl-CoA(4-) + CoA → Acetyl-CoA + Propanoyl-CoA  (cytosol)
   Genes: g.26915.CDS.1191 or g.26915.CDS.1577
   MetaNetX MNXR342

7. 3-oxoacid CoA-transferase (Succinyl-CoA: acetoacetate), EC 2.8.3.5
   Acetoacetate + Succinyl-CoA ⇌ Acetoacetyl-CoA + Succinate  (cytosol)
   Genes: (g.26915.CDS.1871) and (g.26915.CDS.1543)
   MetaNetX MNXR3946

Genes: 553482.3.1354_18.peg, g.26915.CDS.1191, g.26915.CDS.1577, g.26915.CDS.1871, g.26915.CDS.1543

Subsystem: Valine, leucine, and isoleucine metabolism